Methionine Metabolism in Shigella flexneri 2a str. 2457T
Subsystem of Shigella flexneri 2a str. 2457T (cnapy-org/metabolic-pathway-maps), a genome-scale metabolic model of Shigella flexneri 2a str. 2457T. It holds 14 reactions and 14 genes.

1. S-adenosylhomocysteine nucleosidase, EC 3.2.2.9
   S-Adenosyl-L-homocysteine + H2O => Adenine + S-Ribosyl-L-homocysteine  (cytosol)
   Genes: pfs [S0154]

2. S-ribosylhomocysteine cleavage enzyme, EC 4.4.1.21
   S-Ribosyl-L-homocysteine => 4,5-dihydroxy-2,3-pentanedione + L-Homocysteine  (cytosol)
   Genes: ygaG [S2901]

3. 4,5-dihydroxy-2,3-pentanedione cyclization (spontaneous)
   4,5-dihydroxy-2,3-pentanedione => (2R,4S)-2-methyl-2,4-dihydroxydihydrofuran-3-one  (cytosol)
   Genes: thrL [S0001]

4. (2R,4S)-2-methyl-2,3,3,4-tetrahydroxytetrahydrofuran synthesis (spontaneous)
   H2O + (2R,4S)-2-methyl-2,4-dihydroxydihydrofuran-3-one => (2R,4S)-2-methyl-2,3,3,4-tetrahydroxytetrahydrofuran  (cytosol)
   Genes: thrL [S0001]

5. 4,5-dihydroxy-2,3-pentanedione cyclization (spontaneous)
   4,5-dihydroxy-2,3-pentanedione => H2O + 4-hydroxy-5-methyl-3(2H)-furanone  (cytosol)
   Genes: thrL [S0001]

6. Methionine synthase, EC 2.1.1.13
   5-Methyltetrahydrofolate + L-Homocysteine => H+ + L-Methionine + 5,6,7,8-Tetrahydrofolate  (cytosol)
   Genes: metH [S3645] or metE [S3848]

7. Methionine adenosyltransferase, EC 2.5.1.6
   ATP + H2O + L-Methionine => S-Adenosyl-L-methionine + Phosphate + Diphosphate  (cytosol)
   Genes: metK [S3137]

8. Methionine oxidation (spontaneous)
   Hydrogen peroxide + L-Methionine => H2O + L-Methionine Sulfoxide  (cytosol)
   Genes: thrL [S0001]

9. L-methionine-S-oxide reductase, EC 1.8.4.13, 1.8.4.14
   L-Methionine Sulfoxide + Reduced thioredoxin => H2O + L-Methionine + Oxidized thioredoxin  (cytosol)
   Genes: (msrA [S4532] and trxC [S2817]) or (msrA [S4532] and trxA [S3905])

10. Methionine oxidation 2 (spontaneous)
   Hydrogen peroxide + L-Methionine => H2O + L-methionine-R-sulfoxide  (cytosol)
   Genes: thrL [S0001]

11. L-methionine-R-sulfoxide reductase, EC 1.8.4.14
   L-methionine-R-sulfoxide + Reduced thioredoxin => H2O + L-Methionine + Oxidized thioredoxin  (cytosol)
   Genes: (yeaA [S1560] and trxC [S2817]) or (yeaA [S1560] and trxA [S3905])

12. Homoserine O-succinyltransferase, EC 2.3.1.46
   L-Homoserine + Succinyl-CoA => CoA + O-Succinyl-L-homoserine  (cytosol)
   Genes: metA [S3651]

13. O-succinylhomoserine lyase (L-cysteine), EC 2.5.1.48
   L-Cysteine + O-Succinyl-L-homoserine => L-Cystathionine + H+ + Succinate  (cytosol)
   Genes: metB [S3730]

14. Cystathionine b-lyase, EC 4.4.1.8
   L-Cystathionine + H2O => L-Homocysteine + Ammonium + Pyruvate  (cytosol)
   Genes: malY [S1779] or metC [S3256]

Genes: pfs, malY, metC, thrL, metA, metK, metH, metE, msrA, trxC, trxA, yeaA, ygaG, metB